Pathway: Purine metabolism - Corynebacterium glutamicum SCgG1
KEGG pathway cgs00230
Organism: Corynebacterium glutamicum SCgG1 (Prokaryotes > Bacteria > Actinomycetota > Corynebacterium)
The steps and any description are KEGG's general ones. This genome's genes are matched to them by orthology.
Class: Metabolism > Nucleotide metabolism

[De novo purine biosynthesis, PRPP + glutamine => IMP (module M00048, complete in this genome)]
1. 5-Phospho-alpha-D-ribose 1-diphosphate + L-Glutamine => 5-Phosphoribosylamine. 5-Phosphoribosylamine + Diphosphate + L-Glutamate <=> L-Glutamine + 5-Phospho-alpha-D-ribose 1-diphosphate + H2O (R01072, EC 2.4.2.14). Catalysed by amidophosphoribosyltransferase: C624_12690.
2. 5-Phosphoribosylamine => 5'-Phosphoribosylglycinamide. ATP + 5-Phosphoribosylamine + Glycine <=> ADP + Orthophosphate + 5'-Phosphoribosylglycinamide (R04144, EC 6.3.4.13). Catalysed by phosphoribosylamine---glycine ligase: C624_12770.
3. 5'-Phosphoribosylglycinamide => 5'-Phosphoribosyl-N-formylglycinamide. 10-Formyltetrahydrofolate + 5'-Phosphoribosylglycinamide <=> Tetrahydrofolate + 5'-Phosphoribosyl-N-formylglycinamide (R04325, EC 2.1.2.2). Catalysed by phosphoribosylglycinamide formyltransferase 1: purN (C624_05220). Alternatively: Formate + ATP + 5'-Phosphoribosylglycinamide <=> ADP + Orthophosphate + 5'-Phosphoribosyl-N-formylglycinamide (R06974, EC 6.3.1.21). Catalysed by phosphoribosylglycinamide formyltransferase 2: purT (C624_13555).
4. 5'-Phosphoribosyl-N-formylglycinamide => 2-(Formamido)-N1-(5'-phosphoribosyl)acetamidine. ATP + 5'-Phosphoribosyl-N-formylglycinamide + L-Glutamine + H2O <=> ADP + Orthophosphate + 2-(Formamido)-N1-(5'-phosphoribosyl)acetamidine + L-Glutamate (R04463, EC 6.3.5.3). Catalysed by phosphoribosylformylglycinamidine synthase subunit PurS: C624_12720; phosphoribosylformylglycinamidine synthase subunit PurQ / glutaminase: C624_12715; phosphoribosylformylglycinamidine synthase subunit PurL: C624_12710.
5. 2-(Formamido)-N1-(5'-phosphoribosyl)acetamidine => Aminoimidazole ribotide. ATP + 2-(Formamido)-N1-(5'-phosphoribosyl)acetamidine <=> ADP + Orthophosphate + Aminoimidazole ribotide (R04208, EC 6.3.3.1). Catalysed by phosphoribosylformylglycinamidine cyclo-ligase: C624_12685.
6. Aminoimidazole ribotide => 5-Carboxyamino-1-(5-phospho-D-ribosyl)imidazole. ATP + Aminoimidazole ribotide + HCO3- <=> ADP + Orthophosphate + 5-Carboxyamino-1-(5-phospho-D-ribosyl)imidazole (R07404, EC 6.3.4.18). Catalysed by 5-(carboxyamino)imidazole ribonucleotide synthase: C624_04375.
7. 5-Carboxyamino-1-(5-phospho-D-ribosyl)imidazole <=> 1-(5-Phospho-D-ribosyl)-5-amino-4-imidazolecarboxylate (R07405, EC 5.4.99.18). Catalysed by 5-(carboxyamino)imidazole ribonucleotide mutase: C624_04390.
8. 1-(5-Phospho-D-ribosyl)-5-amino-4-imidazolecarboxylate <=> 1-(5'-Phosphoribosyl)-5-amino-4-(N-succinocarboxamide)-imidazole. ATP + 1-(5-Phospho-D-ribosyl)-5-amino-4-imidazolecarboxylate + L-Aspartate <=> ADP + Orthophosphate + 1-(5'-Phosphoribosyl)-5-amino-4-(N-succinocarboxamide)-imidazole (R04591, EC 6.3.2.6). Catalysed by phosphoribosylaminoimidazole-succinocarboxamide synthase: C624_12750.
9. 1-(5'-Phosphoribosyl)-5-amino-4-(N-succinocarboxamide)-imidazole <=> 1-(5'-Phosphoribosyl)-5-amino-4-imidazolecarboxamide. 1-(5'-Phosphoribosyl)-5-amino-4-(N-succinocarboxamide)-imidazole <=> Fumarate + 1-(5'-Phosphoribosyl)-5-amino-4-imidazolecarboxamide (R04559, EC 4.3.2.2). Catalysed by adenylosuccinate lyase: C624_12760.
10. 1-(5'-Phosphoribosyl)-5-amino-4-imidazolecarboxamide => 1-(5'-Phosphoribosyl)-5-formamido-4-imidazolecarboxamide. 10-Formyltetrahydrofolate + 1-(5'-Phosphoribosyl)-5-amino-4-imidazolecarboxamide <=> Tetrahydrofolate + 1-(5'-Phosphoribosyl)-5-formamido-4-imidazolecarboxamide (R04560, EC 2.1.2.3). Catalysed by phosphoribosylaminoimidazolecarboxamide formyltransferase / IMP cyclohydrolase: purH (C624_05225).
11. 1-(5'-Phosphoribosyl)-5-formamido-4-imidazolecarboxamide <=> IMP. IMP + H2O <=> 1-(5'-Phosphoribosyl)-5-formamido-4-imidazolecarboxamide (R01127, EC 3.5.4.10). Catalysed by phosphoribosylaminoimidazolecarboxamide formyltransferase / IMP cyclohydrolase: purH.

[Guanine ribonucleotide biosynthesis, IMP => GDP,GTP (module M00050, complete in this genome)]
1. IMP => Xanthosine 5'-phosphate. IMP + NAD+ + H2O <=> Xanthosine 5'-phosphate + NADH + H+ (R01130, EC 1.1.1.205). Catalysed by IMP dehydrogenase: C624_03790, C624_03795.
2. Xanthosine 5'-phosphate => GMP. ATP + Xanthosine 5'-phosphate + Ammonia <=> AMP + Diphosphate + GMP (R01230, EC 6.3.5.2). Catalysed by GMP synthase (glutamine-hydrolysing): guaA (C624_03810), C624_08505. Alternatively: ATP + Xanthosine 5'-phosphate + L-Glutamine + H2O <=> AMP + Diphosphate + GMP + L-Glutamate (R01231, EC 6.3.5.2). Catalysed by GMP synthase (glutamine-hydrolysing): guaA, C624_08505.
3. GMP <=> GDP. ATP + GMP <=> ADP + GDP (R00332, EC 2.7.4.8). Catalysed by guanylate kinase: gmk (C624_08785).
4. GDP <=> GTP. ATP + GDP <=> ADP + GTP (R00330, EC 2.7.4.6). Catalysed by nucleoside-diphosphate kinase: ndk (C624_11505).

[Adenine ribonucleotide biosynthesis, IMP => ADP,ATP (module M00049, complete in this genome)]
1. IMP => N6-(1,2-Dicarboxyethyl)-AMP. GTP + IMP + L-Aspartate <=> GDP + Orthophosphate + N6-(1,2-Dicarboxyethyl)-AMP (R01135, EC 6.3.4.4). Catalysed by adenylosuccinate synthase: C624_13560.
2. N6-(1,2-Dicarboxyethyl)-AMP => AMP. N6-(1,2-Dicarboxyethyl)-AMP <=> Fumarate + AMP (R01083, EC 4.3.2.2). Catalysed by adenylosuccinate lyase: C624_12760.
3. AMP <=> ADP. ATP + AMP <=> 2 ADP (R00127, EC 2.7.4.3). Catalysed by adenylate kinase: adk (C624_03400).
4. ADP <=> ATP. ATP + NDP <=> ADP + Nucleoside triphosphate (R00331, EC 2.7.4.6). Catalysed by nucleoside-diphosphate kinase: ndk.

[Deoxyribonucleotide biosynthesis, ADP/GDP/CDP/UDP => dATP/dGTP/dCTP/dUTP (module M00053, complete in this genome)]
1. ADP => dADP. dADP + Thioredoxin disulfide + H2O <=> Thioredoxin + ADP (R02017, EC 1.17.4.1). Catalysed by ribonucleoside-diphosphate reductase alpha chain: C624_12435; ribonucleoside-diphosphate reductase beta chain: nrdF (C624_12410).
2. dADP <=> dATP. ATP + dADP <=> ADP + dATP (R01137, EC 2.7.4.6). Catalysed by nucleoside-diphosphate kinase: ndk.
3. New starting compound: GDP => dGDP. dGDP + Thioredoxin disulfide + H2O <=> GDP + Thioredoxin (R02019, EC 1.17.4.1). Catalysed by ribonucleoside-diphosphate reductase alpha chain: C624_12435; ribonucleoside-diphosphate reductase beta chain: nrdF.
4. dGDP <=> dGTP. ATP + dGDP <=> ADP + dGTP (R01857, EC 2.7.4.6). Catalysed by nucleoside-diphosphate kinase: ndk.
5. New starting compound: CDP => dCDP. dCDP + Thioredoxin disulfide + H2O <=> Thioredoxin + CDP (R02024, EC 1.17.4.1). Catalysed by ribonucleoside-diphosphate reductase alpha chain: C624_12435; ribonucleoside-diphosphate reductase beta chain: nrdF.
6. dCDP => dCTP. ATP + dCDP <=> ADP + dCTP (R02326, EC 2.7.4.6). Catalysed by nucleoside-diphosphate kinase: ndk.
7. New starting compound: UDP => dUDP. dUDP + Thioredoxin disulfide + H2O <=> Thioredoxin + UDP (R02018, EC 1.17.4.1). Catalysed by ribonucleoside-diphosphate reductase alpha chain: C624_12435; ribonucleoside-diphosphate reductase beta chain: nrdF.
8. dUDP => dUTP. ATP + dUDP <=> ADP + dUTP (R02331, EC 2.7.4.6). Catalysed by nucleoside-diphosphate kinase: ndk.

[Adenine ribonucleotide degradation, AMP => Urate (module M00958, partly present)]
1. AMP => IMP. Reaction R00181. No gene is listed for this step.
2. IMP => Inosine. IMP + H2O <=> Inosine + Orthophosphate (R01126, EC 3.1.3.5). Catalysed by 5'-nucleotidase: C624_00130, C624_02025; 5'-nucleotidase: C624_10900.
3. From the substrate of step 1: AMP => Adenosine. AMP + H2O <=> Adenosine + Orthophosphate (R00183, EC 3.1.3.5). Catalysed by 5'-nucleotidase: C624_00130, C624_02025; 5'-nucleotidase: C624_10900.
4. Adenosine => Inosine. Adenosine + H2O <=> Inosine + Ammonia (R01560, EC 3.5.4.4). Catalysed by purine-nucleoside/S-methyl-5'-thioadenosine phosphorylase / adenosine deaminase: C624_10425.
5. Inosine <=> Hypoxanthine. Inosine + Orthophosphate <=> Hypoxanthine + alpha-D-Ribose 1-phosphate (R01863, EC 2.4.2.1). Catalysed by purine-nucleoside/S-methyl-5'-thioadenosine phosphorylase / adenosine deaminase: C624_10425.
6. Hypoxanthine => Xanthine. Reaction R01768 or R01769. No gene is listed for this step.
7. Xanthine => Urate. Reaction R02103 or R02107. No gene is listed for this step.

[Guanine ribonucleotide degradation, GMP => Urate (module M00959, partly present)]
1. GMP => Guanosine. GMP + H2O <=> Guanosine + Orthophosphate (R01227, EC 3.1.3.5). Catalysed by 5'-nucleotidase: C624_00130, C624_02025; 5'-nucleotidase: C624_10900.
2. Guanosine <=> Guanine. Guanosine + Orthophosphate <=> Guanine + alpha-D-Ribose 1-phosphate (R02147, EC 2.4.2.1). Catalysed by purine-nucleoside/S-methyl-5'-thioadenosine phosphorylase / adenosine deaminase: C624_10425.
3. Guanine => Xanthine. Reaction R01676. No gene is listed for this step.
4. Xanthine => Urate. Reaction R02103 or R02107. No gene is listed for this step.

[Further reactions]
D-Ribose 5-phosphate => 5-Phospho-alpha-D-ribose 1-diphosphate. ATP + D-Ribose 5-phosphate <=> AMP + 5-Phospho-alpha-D-ribose 1-diphosphate (R01049, EC 2.7.6.1). Catalysed by ribose-phosphate pyrophosphokinase: C624_05560.
1-(5'-Phosphoribosyl)-5-amino-4-imidazolecarboxamide <=> 5-Amino-4-imidazolecarboxyamide. 1-(5'-Phosphoribosyl)-5-amino-4-imidazolecarboxamide + Diphosphate <=> 5-Amino-4-imidazolecarboxyamide + 5-Phospho-alpha-D-ribose 1-diphosphate (R04378, EC 2.4.2.7). Catalysed by adenine phosphoribosyltransferase: C624_09015.
AMP => Adenine. AMP + H2O <=> Adenine + D-Ribose 5-phosphate (R00182, EC 3.2.2.4). Catalysed by AMP nucleosidase: C624_00545.
Hypoxanthine => IMP. IMP + Diphosphate <=> Hypoxanthine + 5-Phospho-alpha-D-ribose 1-diphosphate (R01132, EC 2.4.2.8). Catalysed by hypoxanthine phosphoribosyltransferase: C624_13240.
dAMP <=> dADP. ATP + dAMP <=> ADP + dADP (R01547, EC 2.7.4.3). Catalysed by adenylate kinase: adk.
dAMP <=> Deoxyadenosine. dAMP + H2O <=> Deoxyadenosine + Orthophosphate (R02088, EC 3.1.3.5). Catalysed by 5'-nucleotidase: C624_00130, C624_02025; 5'-nucleotidase: C624_10900.
AMP <=> Adenine. AMP + Diphosphate <=> Adenine + 5-Phospho-alpha-D-ribose 1-diphosphate (R00190, EC 2.4.2.7). Catalysed by adenine phosphoribosyltransferase: C624_09015.
Inosine => Hypoxanthine. Inosine + H2O <=> Hypoxanthine + D-Ribose (R01770, EC 3.2.2.1, 3.2.2.2). Catalysed by purine nucleosidase: C624_13875; inosine/uridine nucleosidase: C624_07630.
Adenosine => Adenine. Adenosine + H2O <=> Adenine + D-Ribose (R01245, EC 3.2.2.1). Catalysed by purine nucleosidase: C624_13875.
Adenosine <=> Adenine. Adenosine + Orthophosphate <=> Adenine + alpha-D-Ribose 1-phosphate (R01561, EC 2.4.2.1). Catalysed by purine-nucleoside/S-methyl-5'-thioadenosine phosphorylase / adenosine deaminase: C624_10425.
Xanthine => Xanthosine 5'-phosphate. Xanthosine 5'-phosphate + Diphosphate <=> Xanthine + 5-Phospho-alpha-D-ribose 1-diphosphate (R02142, EC 2.4.2.8). Catalysed by hypoxanthine phosphoribosyltransferase: C624_13240.
Xanthosine 5'-phosphate => Xanthosine. Xanthosine 5'-phosphate + H2O <=> Xanthosine + Orthophosphate (R02719, EC 3.1.3.5). Catalysed by 5'-nucleotidase: C624_00130, C624_02025; 5'-nucleotidase: C624_10900.
Xanthosine => Xanthine. Xanthosine + H2O <=> Xanthine + D-Ribose (R02143, EC 3.2.2.1). Catalysed by purine nucleosidase: C624_13875.
Urea => HCO3- + Ammonia. Urea + 2 H2O <=> HCO3- + 2 Ammonia (R13420, EC 3.5.1.5). Catalysed by urease subunit alpha: ureC (C624_00505); urease subunit beta: ureB (C624_00500); urease subunit gamma: ureA (C624_00495).
ADP => P1,P4-Bis(5'-adenosyl)tetraphosphate. ADP + ATP <=> Orthophosphate + P1,P4-Bis(5'-adenosyl)tetraphosphate (R00126, EC 2.7.7.53). Catalysed by ATP adenylyltransferase: C624_09090.
ATP => 3',5'-Cyclic AMP. ATP <=> 3',5'-Cyclic AMP + Diphosphate (R00089, EC 4.6.1.1). Catalysed by adenylate cyclase: C624_01940.
GMP => IMP. IMP + Ammonia + NADP+ <=> GMP + NADPH + H+ (R01134, EC 1.7.1.7). Catalysed by GMP reductase: C624_13160.
Guanosine => Guanine. Guanosine + H2O <=> Guanine + D-Ribose (R01677, EC 3.2.2.1). Catalysed by purine nucleosidase: C624_13875.
Guanine => GMP. GMP + Diphosphate <=> Guanine + 5-Phospho-alpha-D-ribose 1-diphosphate (R01229, EC 2.4.2.8). Catalysed by hypoxanthine phosphoribosyltransferase: C624_13240.
dGTP => dGMP. dGTP + H2O <=> dGMP + Diphosphate (R01855, EC 3.6.1.-). Catalysed by XTP/dITP diphosphohydrolase: C624_12320.
dGMP <=> Deoxyguanosine. dGMP + H2O <=> Deoxyguanosine + Orthophosphate (R01968, EC 3.1.3.5). Catalysed by 5'-nucleotidase: C624_00130, C624_02025; 5'-nucleotidase: C624_10900.
dGMP <=> dGDP. ATP + dGMP <=> ADP + dGDP (R02090, EC 2.7.4.8). Catalysed by guanylate kinase: gmk.
N6-Succino-2-amino-2'-deoxyadenylate => dZMP. N6-Succino-2-amino-2'-deoxyadenylate <=> dZMP + Fumarate (R12851, EC 4.3.2.2). Catalysed by adenylosuccinate lyase: C624_12760.
dZMP => dZDP. dZMP + ATP <=> dZDP + ADP (R12852, EC 2.7.4.8). Catalysed by guanylate kinase: gmk.
dZDP => dZTP. dZDP + ATP <=> dZTP + ADP (R12853, EC 2.7.4.6). Catalysed by nucleoside-diphosphate kinase: ndk.
dGTP => Deoxyguanosine. dGTP + H2O <=> Deoxyguanosine + Triphosphate (R01856, EC 3.1.5.1). Catalysed by dGTPase: C624_10980.
GTP => Guanosine 3'-diphosphate 5'-triphosphate. ATP + GTP <=> AMP + Guanosine 3'-diphosphate 5'-triphosphate (R00429, EC 2.7.6.5). Catalysed by GTP diphosphokinase / guanosine-3',5'-bis(diphosphate) 3'-diphosphatase: C624_09010; GTP pyrophosphokinase: C624_06710, C624_08540.
Guanosine 3'-diphosphate 5'-triphosphate <=> Guanosine 3',5'-bis(diphosphate). Guanosine 3'-diphosphate 5'-triphosphate + H2O <=> Guanosine 3',5'-bis(diphosphate) + Orthophosphate (R03409, EC 3.6.1.11, 3.6.1.40). Catalysed by exopolyphosphatase / guanosine-5'-triphosphate,3'-diphosphate pyrophosphatase: C624_02405, C624_05720.
Guanosine 3',5'-bis(diphosphate) <=> GDP. Guanosine 3',5'-bis(diphosphate) + H2O <=> GDP + Diphosphate (R00336, EC 3.1.7.2). Catalysed by GTP diphosphokinase / guanosine-3',5'-bis(diphosphate) 3'-diphosphatase: C624_09010.
GTP => 3',5'-Cyclic GMP. GTP <=> 3',5'-Cyclic GMP + Diphosphate (R00434, EC 4.6.1.1). Catalysed by adenylate cyclase: C624_01940.
IDP <=> ITP. ATP + IDP <=> ADP + ITP (R00722, EC 2.7.4.6). Catalysed by nucleoside-diphosphate kinase: ndk.
ITP => IMP. ITP + H2O <=> IMP + Diphosphate (R00720, EC 3.6.1.66). Catalysed by XTP/dITP diphosphohydrolase: C624_12320.
alpha-D-Ribose 1-phosphate <=> D-Ribose 5-phosphate (R01057, EC 5.4.2.2). Catalysed by phosphoglucomutase: C624_12480.
XTP => Xanthosine 5'-phosphate. XTP + H2O <=> Xanthosine 5'-phosphate + Diphosphate (R02720, EC 3.6.1.66). Catalysed by XTP/dITP diphosphohydrolase: C624_12320.
dIDP <=> dITP. ATP + dIDP <=> ADP + dITP (R03530, EC 2.7.4.6). Catalysed by nucleoside-diphosphate kinase: ndk.
dITP => 2'-Deoxyinosine 5'-phosphate. dITP + H2O <=> 2'-Deoxyinosine 5'-phosphate + Diphosphate (R03531, EC 3.6.1.66). Catalysed by XTP/dITP diphosphohydrolase: C624_12320.
Sulfate => Adenylyl sulfate. ATP + Sulfate <=> Diphosphate + Adenylyl sulfate (R00529, EC 2.7.7.4). Catalysed by sulfate adenylyltransferase subunit 1: C624_13770; sulfate adenylyltransferase subunit 2: C624_13775.
Adenylyl sulfate => P1,P4-Bis(5'-adenosyl)tetraphosphate. Adenylyl sulfate + ATP <=> Sulfate + P1,P4-Bis(5'-adenosyl)tetraphosphate (R01618, EC 2.7.7.53). Catalysed by ATP adenylyltransferase: C624_09090.

[Modules complete in this genome]
De novo purine biosynthesis, PRPP + glutamine => IMP (M00048)
Adenine ribonucleotide biosynthesis, IMP => ADP,ATP (M00049)
Guanine ribonucleotide biosynthesis, IMP => GDP,GTP (M00050)
Deoxyribonucleotide biosynthesis, ADP/GDP/CDP/UDP => dATP/dGTP/dCTP/dUTP (M00053)
PRPP biosynthesis, ribose-5P => PRPP (M00005)
